# Cardiolipin Biosynthesis CL(10:0/14:1(9Z)/20:1(11Z)/24:0) (PW004688)

Organism: Saccharomyces cerevisiae S288C
Source: YMDB

## Proteins
Probable 1-acyl-sn-glycerol-3-phosphate acyltransferase (SLC1, YDL052C, P33333); Glycerol-3-phosphate O-acyltransferase 1 (GPT1, YBL011W, P32784); Glycerol-3-phosphate O-acyltransferase 2 (GPT2, YKR067W, P36148); Lysophospholipid acyltransferase (ALE1, YOR175C, Q08548); CDP-diacylglycerol--glycerol-3-phosphate 3-phosphatidyltransferase (PGS1, YCL004W, P25578); Phosphatidate cytidylyltransferase (CDS1, YBR029C, P38221); Cardiolipin synthase (CRD1, YDL142C, Q07560); Lipase 5 (TGL5, YOR081C, Q12043); Lipase 4 (TGL4, YKR089C, P36165); Phosphatidylglycerophosphatase GEP4, mitochondrial (GEP4, YHR100C, P38812); Taz1p (N1NWI7); Cld1p (N1P9W4); Mitochondrial distribution and morphology protein 35 (MDM35, YKL053C-A, O60200); Mitochondrial distribution and morphology protein 10 (MDM10, YAL010C, P18409); Maintenance of mitochondrial morphology protein 1 (MMM1, YLL006W, P41800); Mitochondrial distribution and morphology protein 34 (MDM34, YGL219C, P53083); Phosphatidate cytidylyltransferase, mitochondrial (TAM41, YGR046W, P53230); Protein UPS1, mitochondrial (UPS1, YLR193C, Q05776); Lysophosphatidic acid:oleoyl-CoA acyltransferase 1 (LOA1, YPR139C, Q06508); Mitochondrial distribution and morphology protein 12 (MDM12, YOL009C, Q92328)

## Metabolites
Coenzyme A; Glycerol 3-phosphate; Pyrophosphate; LPA(16:0/0:0); Cytidine triphosphate; Palmityl-CoA; Dihydroxyacetone phosphate; Cytidine monophosphate; NADPH; NADP; hexadec-2-enoyl-CoA; palmitoyl-CoA; hydron; water; phosphate; PA(16:0/16:1(9Z)); CL(10:0/14:1(9Z)/20:1(11Z)/24:0); 1-MLCL(0:0/16:0/16:0/16:0); 2-MLCL(10:0/14:1(9Z)/20:1(11Z)/0:0); CDP-DG(10:0/14:1(9Z)); CDP-DG(20:1(11Z)/24:0); PA(10:0/14:1(9Z)); PGP(16:0/16:0); PG(16:0/16:0); Glycerone phosphate

## Reactions of these enzymes among the pathway's metabolites
1. PA(10:0/14:1(9Z)) + Hydrogen Ion + Cytidine triphosphate => Pyrophosphate + CDP-DG(10:0/14:1(9Z)); enzyme: Phosphatidate cytidylyltransferase (CDS1), Phosphatidate cytidylyltransferase, mitochondrial (TAM41)
2. CDP-DG(10:0/14:1(9Z)) + Glycerol 3-phosphate => PGP(16:0/16:0) + Hydrogen Ion + Cytidine monophosphate; enzyme: CDP-diacylglycerol--glycerol-3-phosphate 3-phosphatidyltransferase (PGS1)
3. PGP(16:0/16:0) + water => phosphate + PG(16:0/16:0); enzyme: Phosphatidylglycerophosphatase GEP4, mitochondrial (GEP4)
4. PG(16:0/16:0) + CDP-DG(20:1(11Z)/24:0) => Cytidine monophosphate + Hydrogen Ion + CL(10:0/14:1(9Z)/20:1(11Z)/24:0); enzyme: Cardiolipin synthase (CRD1)
5. CL(10:0/14:1(9Z)/20:1(11Z)/24:0) => 1-MLCL(0:0/16:0/16:0/16:0); enzyme: Cld1p (N1P9W4)
6. 2-MLCL(10:0/14:1(9Z)/20:1(11Z)/0:0) => CL(10:0/14:1(9Z)/20:1(11Z)/24:0); enzyme: Taz1p (N1NWI7)